ammoniaassimilationcycleII in an organism or community that the file does not name
Subsystem of PlantCoreMetabolism v2.0.0 (cropsinsilico/tissue-specific-FBA-models), a genome-scale metabolic model of an organism or community that the file does not name. It holds 5 reactions.

1. GLUTAMINESYN-RXN:Glutamate--ammonia ligase, EC 6.3.1.2
   0.35 aATP + L-Glutamate + NH3 + 0.65 ATP => L-Glutamine + 0.3 aPi + 0.55 H+ + 0.7 Pi + 0.5 ADP + 0.5 aADP  (cytoplasm)

2. GLUTAMINESYN-RXN:Glutamate--ammonia ligase, EC 6.3.1.2
   0.1 aATP + L-Glutamate + 0.9 ATP + NH3 => 0.9 H+ + 0.2 aADP + 0.8 ADP + L-Glutamine + Pi  (mitochondrion)

3. GLUTAMATE-SYNTHASE-FERREDOXIN-RXN:Glutamate synthase (ferredoxin), EC 1.4.7.1
   2-KETOGLUTARATE + L-Glutamine + 2 Reduced_ferredoxins + 2 H+ => 2 Oxidized_ferredoxins + 2 L-Glutamate  (plastid)

4. GLUTAMINESYN-RXN:Glutamate--ammonia ligase, EC 6.3.1.2
   NH3 + 0.1 aATP + L-Glutamate + 0.9 ATP => L-Glutamine + 0.2 aADP + 0.8 ADP + 0.9 H+ + Pi  (plastid)

5. GLUTAMATE-SYNTHASE-NADH-RXN:NIL, EC 1.4.1.14
   2-KETOGLUTARATE + NADH + H+ + L-Glutamine => NAD + 2 L-Glutamate  (plastid)